Murein Recycling in an organism or community that the file does not name
Subsystem of SRR9206290.asm1 (Gibbons-Lab/2021_microbiome_course_data), a genome-scale metabolic model of an organism or community that the file does not name. It holds 34 reactions and 17 genes.
The model file names no subsystems; reactions are grouped by the subsystem or pathway that their identifiers have in BiGG, VMH, KEGG or MetaCyc, so a group may be only a fragment of its pathway.

1. D-alanine-D-alanine dipeptidase (ALAALAD), EC 3.4.13.22
   D-Alanyl-D-alanine + H2O → 2 D-Alanine  (cytosol)
   Genes: k141_125_39

2. L-alanyl-gamma-glutamate epimerase (ALAGLUE), EC 5.1.1.20
   L-alanine-D-glutamate ⇌ L-alanine-L-glutamate  (cytosol)

3. L-alanyl-gamma-L-glutamate peptidase (LALGP), EC 3.4.13.18
   L-alanine-L-glutamate + H2O → L-Alanine + L-Glutamate  (cytosol)
   Genes: k141_74_12 or k141_9_41

4. Murein D,D-endopeptidase (murein5px4p) (periplasm) (MDDEP3pp)
   H2O + Two disacharide linked murein units, pentapeptide crosslinked tetrapeptide (A2pm->D-ala) (middle of chain) → Two linked disacharide pentapeptide and tetrapeptide murein units (uncrosslinked, middle of chain)  (periplasm)
   Genes: k141_106_209 or k141_66_73 or k141_74_32

5. Murein D,D-endopeptidase (murein4px4px4p) (periplasm) (MDDEP4pp)
   H2O + Three disacharide linked murein units (tetrapeptide crosslinked tetrapeptide (A2pm->D-ala) & tetrapeptide corsslinked tetrapeptide (A2pm->D-ala)) (middle of chain) → Three disacharide linked murein units (tetrapeptide crosslinked tetrapeptide (A2pm->D-ala), one uncrosslinked tetrapaptide) (middle of chain)  (periplasm)
   Genes: k141_106_209 or k141_66_73 or k141_74_32

6. Murein lytic transglycosylase (murein4px4p4p) (periplasm) (MLTGY4pp)
   Three disacharide linked murein units (tetrapeptide crosslinked tetrapeptide (A2pm->D-ala), one uncrosslinked tetrapaptide) (middle of chain) → N-Acetyl-D-glucosamine(anhydrous)N-Acetylmuramyl-tetrapeptide + Two disacharide linked murein units, tetrapeptide corsslinked tetrapeptide (A2pm->D-ala) (middle of chain)  (periplasm)
   Genes: k141_106_27 or k141_74_29 or k141_95_81

7. N-Acetyl-D-glucosamine(anhydrous)N-Acetylmuramyl-tetrapeptide amidase (periplasm) (AGM4PApp)
   N-Acetyl-D-glucosamine(anhydrous)N-Acetylmuramyl-tetrapeptide + H2O → L-alanine-D-glutamate-meso-2,6-diaminoheptanedioate-D-alanine + N-Acetyl-D-glucosamine(anhydrous)N-Acetylmuramic acid  (periplasm)
   Genes: k141_101_4

8. Tetrapeptide L,D-carboxypeptidase (periplasm) (4PCPpp)
   L-alanine-D-glutamate-meso-2,6-diaminoheptanedioate-D-alanine + H2O → L-alanine-D-glutamate-meso-2,6-diaminoheptanedioate + D-Alanine  (periplasm)
   Genes: k141_106_209

9. GlcNAc-anhMurNAc transport in via proton symport (periplasm) (AGMt2pp)
   N-Acetyl-D-glucosamine(anhydrous)N-Acetylmuramic acid [periplasm] + H+ [periplasm] → N-Acetyl-D-glucosamine(anhydrous)N-Acetylmuramic acid [cytosol] + H+ [cytosol]
   Genes: k141_98_79

10. N-Acetyl-D-glucosamine(anhydrous)N-Acetylmuramyl beta -1,4-N-acetylglucosaminidase (AGMH)
   N-Acetyl-D-glucosamine(anhydrous)N-Acetylmuramic acid + H2O → N-Acetyl-D-glucosamine + 1,6-anhydrous-N-Acetylmuramate  (cytosol)
   Genes: k141_113_111 or k141_94_18

11. N-acetylglucosamine kinase (ACGAMK), EC 2.7.1.59
   N-Acetyl-D-glucosamine + ATP → N-Acetyl-D-glucosamine 6-phosphate + ADP + H+  (cytosol)

12. 1,6-anhydrous-N-Acetylmuramate kinase (ANHMK)
   1,6-anhydrous-N-Acetylmuramate + ATP + H2O → N-acetylmuramate 6-phosphate + ADP + H+  (cytosol)

13. N-Acetyl-D-glucosamine(anhydrous)N-Acetylmuramyl-tetrapeptide L,D-carboxypeptidase (periplasmic) (AGM4PCPpp)
   N-Acetyl-D-glucosamine(anhydrous)N-Acetylmuramyl-tetrapeptide + H2O → D-Alanine + N-Acetyl-D-glucosamine(anhydrous)N-Acetylmuramyl-tripeptide  (periplasm)
   Genes: k141_106_209

14. N-Acetyl-D-glucosamine(anhydrous)N-Acetylmuramyl-tripeptide amidase (periplasm) (AGM3PApp)
   N-Acetyl-D-glucosamine(anhydrous)N-Acetylmuramyl-tripeptide + H2O → L-alanine-D-glutamate-meso-2,6-diaminoheptanedioate + N-Acetyl-D-glucosamine(anhydrous)N-Acetylmuramic acid  (periplasm)
   Genes: k141_101_4

15. GlcNAc-anhMurNAc tripeptide transport in via proton symport (periplasm) (AGM3Pt2pp)
   N-Acetyl-D-glucosamine(anhydrous)N-Acetylmuramyl-tripeptide [periplasm] + H+ [periplasm] → N-Acetyl-D-glucosamine(anhydrous)N-Acetylmuramyl-tripeptide [cytosol] + H+ [cytosol]
   Genes: k141_98_79

16. N-Acetyl-D-glucosamine(anhydrous)N-Acetylmuramyl-tripeptide amidase (AGM3PA)
   N-Acetyl-D-glucosamine(anhydrous)N-Acetylmuramyl-tripeptide + H2O → L-alanine-D-glutamate-meso-2,6-diaminoheptanedioate + N-Acetyl-D-glucosamine(anhydrous)N-Acetylmuramic acid  (cytosol)
   Genes: k141_101_4

17. UDP-N-acetylmuramate:L-alanyl-gamma-D-glutamyl-meso-diaminopimelate ligase (UM3PL)
   L-alanine-D-glutamate-meso-2,6-diaminoheptanedioate + ATP + UDP-N-acetylmuramate → ADP + H+ + Phosphate + UDP-N-acetylmuramoyl-L-alanyl-D-gamma-glutamyl-meso-2,6-diaminopimelate  (cytosol)
   Genes: k141_55_27

18. N-Acetyl-D-glucosamine(anhydrous)N-Acetylmuramyl-tripeptide beta -1,4-N-acetylglucosaminidase (AGM3PH)
   N-Acetyl-D-glucosamine(anhydrous)N-Acetylmuramyl-tripeptide + H2O → N-Acetyl-D-glucosamine + 1,6-anhydrous-N-Acetylmuramyl-tripeptide  (cytosol)
   Genes: k141_113_111 or k141_94_18

19. Anhydrous-N-Acetylmuramyl-tripeptide amidase (AM3PA)
   1,6-anhydrous-N-Acetylmuramyl-tripeptide + H2O → L-alanine-D-glutamate-meso-2,6-diaminoheptanedioate + 1,6-anhydrous-N-Acetylmuramate  (cytosol)
   Genes: k141_101_4

20. GlcNAc-anhMurNAc tetrapeptide transport in via proton symport (periplasm) (AGM4Pt2pp)
   N-Acetyl-D-glucosamine(anhydrous)N-Acetylmuramyl-tetrapeptide [periplasm] + H+ [periplasm] → N-Acetyl-D-glucosamine(anhydrous)N-Acetylmuramyl-tetrapeptide [cytosol] + H+ [cytosol]
   Genes: k141_98_79

21. N-Acetyl-D-glucosamine(anhydrous)N-Acetylmuramyl-tetrapeptide amidase (AGM4PA)
   N-Acetyl-D-glucosamine(anhydrous)N-Acetylmuramyl-tetrapeptide + H2O → L-alanine-D-glutamate-meso-2,6-diaminoheptanedioate-D-alanine + N-Acetyl-D-glucosamine(anhydrous)N-Acetylmuramic acid  (cytosol)
   Genes: k141_101_4

22. Tetrapeptide L,D-carboxypeptidase (4PCP)
   L-alanine-D-glutamate-meso-2,6-diaminoheptanedioate-D-alanine + H2O → L-alanine-D-glutamate-meso-2,6-diaminoheptanedioate + D-Alanine  (cytosol)
   Genes: k141_22_36

23. UDP-N-acetylmuramate:L-alanyl-gamma-D-glutamyl-meso-diaminopimelate-D-alanine ligase (UM4PL)
   L-alanine-D-glutamate-meso-2,6-diaminoheptanedioate-D-alanine + ATP + UDP-N-acetylmuramate → ADP + H+ + Phosphate + UDP-N-acetylmuramoyl-L-alanyl-D-gamma-glutamyl-meso-2,6-diaminopimelate-D-alanine  (cytosol)
   Genes: k141_55_27

24. UDP-N-acetylmuramoyl-L-alanyl-D-gamma-glutamyl-meso-2,6-diaminopimelate-D-alanine L,D-carboxypeptidase (UM4PCP)
   H2O + UDP-N-acetylmuramoyl-L-alanyl-D-gamma-glutamyl-meso-2,6-diaminopimelate-D-alanine → D-Alanine + UDP-N-acetylmuramoyl-L-alanyl-D-gamma-glutamyl-meso-2,6-diaminopimelate  (cytosol)
   Genes: k141_22_36

25. N-Acetyl-D-glucosamine(anhydrous)N-Acetylmuramyl-tetrapeptide L,D-carboxypeptidase (AGM4PCP)
   N-Acetyl-D-glucosamine(anhydrous)N-Acetylmuramyl-tetrapeptide + H2O → D-Alanine + N-Acetyl-D-glucosamine(anhydrous)N-Acetylmuramyl-tripeptide  (cytosol)
   Genes: k141_22_36

26. N-Acetyl-D-glucosamine(anhydrous)N-Acetylmuramyl-tetrapeptide beta -1,4-N-acetylglucosaminidase (AGM4PH)
   N-Acetyl-D-glucosamine(anhydrous)N-Acetylmuramyl-tetrapeptide + H2O → N-Acetyl-D-glucosamine + 1,6-anhydrous-N-Acetylmuramyl-tetrapeptide  (cytosol)
   Genes: k141_113_111 or k141_94_18

27. Anhydrous-N-Acetylmuramyl-tetrapeptide amidase (AM4PA)
   1,6-anhydrous-N-Acetylmuramyl-tetrapeptide + H2O → L-alanine-D-glutamate-meso-2,6-diaminoheptanedioate-D-alanine + 1,6-anhydrous-N-Acetylmuramate  (cytosol)
   Genes: k141_101_4

28. Anhydrous-N-Acetylmuramyl-tetrapeptide L,D-carboxypeptidase (AM4PCP)
   1,6-anhydrous-N-Acetylmuramyl-tetrapeptide + H2O → D-Alanine + 1,6-anhydrous-N-Acetylmuramyl-tripeptide  (cytosol)
   Genes: k141_22_36

29. Murein D,D-endopeptidase (murein4px4p) (periplasm) (MDDEP1pp)
   H2O + Two disacharide linked murein units, tetrapeptide corsslinked tetrapeptide (A2pm->D-ala) (middle of chain) → Two linked disacharide tetrapeptide murein units (uncrosslinked, middle of chain)  (periplasm)
   Genes: k141_106_209 or k141_66_73 or k141_74_32

30. Murein lytic transglycosylase (murein4p4p) (periplasm) (MLTGY1pp)
   Two linked disacharide tetrapeptide murein units (uncrosslinked, middle of chain) → 2 N-Acetyl-D-glucosamine(anhydrous)N-Acetylmuramyl-tetrapeptide  (periplasm)
   Genes: k141_106_27 or k141_74_29 or k141_95_81

31. Murein L,D-endopeptidase (murein3px3p) (periplasm) (MLDEP1pp)
   H2O + Two disacharide linked murein units, tripeptide crosslinked tripeptide (A2pm->A2pm) (middle of chain) → Two linked disacharide tripeptide murein units (uncrosslinked, middle of chain)  (periplasm)
   Genes: k141_74_32 or k141_79_12 or k141_98_147

32. Murein lytic transglycosylase (murein3p3p) (periplasm) (MLTGY3pp)
   Two linked disacharide tripeptide murein units (uncrosslinked, middle of chain) → 2 N-Acetyl-D-glucosamine(anhydrous)N-Acetylmuramyl-tripeptide  (periplasm)
   Genes: k141_106_27 or k141_74_29 or k141_95_81

33. Murein L,D-endopeptidase (murein5px3p) (periplasm) (MLDEP2pp)
   H2O + Two disacharide linked murein units, pentapeptide corsslinked tripeptide (A2pm->A2pm) (middle of chain) → Two linked disacharide pentapeptide and tripeptide murein units (uncrosslinked, middle of chain)  (periplasm)
   Genes: k141_74_32 or k141_79_12 or k141_98_147

34. Murein lytic transglycosylase (murein4p3p) (periplasm) (MLTGY2pp)
   Two linked disacharide tetrapeptide and tripeptide murein units (uncrosslinked, middle of chain) → N-Acetyl-D-glucosamine(anhydrous)N-Acetylmuramyl-tripeptide + N-Acetyl-D-glucosamine(anhydrous)N-Acetylmuramyl-tetrapeptide  (periplasm)
   Genes: k141_106_27 or k141_74_29 or k141_95_81

Genes: k141_22_36, k141_106_209, k141_101_4, k141_113_111, k141_94_18, k141_98_79, k141_125_39, k141_74_12, k141_9_41, k141_66_73, k141_74_32, k141_79_12, k141_98_147, k141_106_27, k141_74_29, k141_95_81, k141_55_27